Valine, leucine and isoleucine degradation in Lactobacillus johnsonii
Subsystem of Lactobacillus johnsonii strain UMNLJ50 (Tjmoutinho/Lactobacillus), a genome-scale metabolic model of Lactobacillus johnsonii. It holds 4 reactions and 1 gene.
The model file names no subsystems; reactions are grouped by the subsystem or pathway that their identifiers have in BiGG, VMH, KEGG or MetaCyc, so a group may be only a fragment of its pathway.

- Acetyl-CoA + Propionyl-CoA <=> CoA + 2-Methylacetoacetyl-CoA in the cytosol. acetyl-CoA:propanoyl-CoA 2-C-acetyltransferase (EC 2.3.1.16, 2.3.1.9), encoded by 33959_._339_._peg_._295.
- 2-Oxoglutarate + L-Leucine => L-Glutamate + 4MOP in the cytosol. L-Leucine:2-oxoglutarate aminotransferase (EC 2.6.1.42, 2.6.1.6, 2.6.1.67), no gene assigned.
- H2O + NAD + L-Leucine => NADH + NH3 + H+ + 4MOP in the cytosol. L-leucine:NAD+ oxidoreductase(deaminating) (EC 1.4.1.9), no gene assigned.
- 2-Oxoglutarate + L-Isoleucine => L-Glutamate + 3MOP in the cytosol. L-Isoleucine:2-oxoglutarate aminotransferase (EC 2.6.1.42), no gene assigned.